Cardiolipin Biosynthesis CL(22:5(4Z,7Z,10Z,13Z,16Z)/20:2(11Z,14Z)/16:0/20:2(11Z,14Z)) (SMP0247374)

Organism: Homo sapiens
Category: Metabolite Pathway / Metabolic

Reactions among these elements
1. Dihydroxyacetone phosphate + NADH => Glycerol 3-phosphate + NAD; enzyme: Glycerol-3-phosphate dehydrogenase [NAD(+)], cytoplasmic (GPD1)
2. Osbondoyl-CoA + Glycerol 3-phosphate => Coenzyme A + LysoPA(22:5(4Z,7Z,10Z,13Z,16Z)/0:0); enzyme: Glycerol-3-phosphate acyltransferase (GPAM)

Proteins
Glycerol-3-phosphate dehydrogenase [NAD(+)], cytoplasmic (GPD1, P21695); 1-Acyl-sn-glycerol-3-phosphate acyltransferase epsilon (AGPAT5, Q9NUQ2); Phosphatidate cytidylyltransferase 2 (CDS2, O95674); CDP-diacylglycerol--glycerol-3-phosphate 3-phosphatidyltransferase, mitochondrial (PGS1, Q32NB8); Phosphatidylglycerophosphatase and protein-tyrosine phosphatase 1 (PTPMT1, Q8WUK0); Cardiolipin synthase (CRLS1, Q9UJA2); Glycerol-3-phosphate acyltransferase

Genes in the diagram
GPAM

Metabolites
Coenzyme A; Cytidine monophosphate; Cytidine triphosphate; Dihydroxyacetone phosphate; Eicosadienoyl-CoA; Glycerol 3-phosphate; Hydrogen Ion; LysoPA(22:5(4Z,7Z,10Z,13Z,16Z)/0:0); NAD; NADH; Osbondoyl-CoA; PA(22:5(4Z,7Z,10Z,13Z,16Z)/20:2(11Z,14Z)); PG(16:0/16:0); Phosphate; Pyrophosphate; Water

Summary
Cardiolipin (CL) is an important component of the inner mitochondrial membrane where it constitutes about 20% of the total lipid composition. It is essential for the optimal function of numerous enzymes that are involved in mitochondrial energy metabolism (Wikipedia). Cardiolipin biosynthesis occurs mainly in the mitochondria, but there also exists an alternative synthesis route for CDP-diacylglycerol that takes place in the endoplasmic reticulum. This second route may supplement this pathway. All membrane-localized enzymes are coloured dark green in the image. First, dihydroxyacetone phosphate (or glycerone phosphate) from glycolysis is used by the cytosolic enzyme glycerol-3-phosphate dehydrogenase [NAD(+)] to synthesize sn-glycerol 3-phosphate. Second, the mitochondrial outer membrane enzyme glycerol-3-phosphate acyltransferase esterifies an acyl-group to the sn-1 position of sn-glycerol 3-phosphate to form 1-acyl-sn-glycerol 3-phosphate (lysophosphatidic acid or LPA). Third, the enzyme 1-acyl-sn-glycerol-3-phosphate acyltransferase converts LPA into phosphatidic acid (PA or 1,2-diacyl-sn-glycerol 3-phosphate) by esterifying an acyl-group to the sn-2 position of the glycerol backbone. PA is then transferred to the inner mitochondrial membrane to continue cardiolipin synthesis. Fourth, magnesium-dependent phosphatidate cytidylyltransferase catalyzes the conversion of PA into CDP-diacylglycerol. Fifth, CDP-diacylglycerol--glycerol-3-phosphate 3-phosphatidyltransferase synthesizes phosphatidylglycerophosphate (PGP). Sixth, phosphatidylglycerophosphatase and protein-tyrosine phosphatase dephosphorylates PGP to form phosphatidylglycerol (PG). Last, cardiolipin synthase catalyzes the synthesis of cardiolipin by transferring a phosphatidyl group from a second CDP-diacylglycerol to PG. It requires a divalent metal cation cofactor.

References
PMID 16678169, PMID 21173190, PMID 22409430, PMID 16460752, PMID 24549054, PMID 7772607, PMID 14702039, PMID 17974005